Cardiolipin Biosynthesis CL(10:0/20:0/20:0/22:1(11Z)) (SMP0005017, PW005815)

Organism: Saccharomyces cerevisiae
Category: Metabolite Pathway / Metabolic

Description
The biosynthesis of cardiolipin (CL) begins in the endoplasmic reticulum. Glycerone phosphate interacts with an NADPH resulting in the release of NADP and glycerol 3-phosphate. Glycerol 3-phosphate reacts with glycerol-3-phosphate O-acyltransferase resulting in the release of 1-acyl-sn-glycerol 3-phosphate (lysophosphatidic acid or LysoPA). The resulting compound reacts with an acyl-CoA via lysophosphatidate acyltransferase, resulting in the release of a phosphatidic acid (PA or 1,2-diacyl-sn-glycerol 3-phosphate). Phosphatidic acid is transported to the mitochondrial outer membrane. Once in, it gets transported into the mitochondrial inner membrane. The phosphatidic acid reacts with cytidine triphosphate through a phosphatidate cytidyltransferase resulting in the release of a CDP-diacylglycerol (CDP-DG). The resulting compound reacts with a glycerol 3-phosphate through a CDP-diacylglycerol-glycerol-3-phosphate 3-phosphatidyltransferase resulting in the release of cytidine monophosphate and phosphatidylglycerophosphate (PGP). PGP reacts with phosphatidylglycerophosphatase GEP4 resulting in the release of phosphatidylglycerol (PG). PG reacts with a CDP-DG through a cardiolipin synthase resulting in the release of CL and cytidine monophosphate. Cardiolipin remodelling begins with the removal of an acyl chain to form 1-monolysocardiolipin (1-MLCL) via the lipase Cld1p. This is followed by the enzyme Taz1p transferring an acyl chain from a phospholipid (e.g. phosphatidylcholine) to reform cardiolipin.

Proteins
Glycerol-3-phosphate O-acyltransferase 2 (GPT2, P36148); Glycerol-3-phosphate O-acyltransferase 1 (SCT1, P32784); acyl-CoA:lyso-phospholipid acyltransferase (ALE1, Q08548); Probable 1-acyl-sn-glycerol-3-phosphate acyltransferase (SLC1, P33333); Lipase 4 (TGL4, P36165); Lysophosphatidic acid:oleoyl-CoA acyltransferase 1 (LOA1, Q06508); Lipase 5 (TGL5, Q12043); CDP-diacylglycerol--glycerol-3-phosphate 3-phosphatidyltransferase (PGS1, P25578); Phosphatidate cytidylyltransferase, mitochondrial (TAM41, P53230); Phosphatidylglycerophosphatase GEP4, mitochondrial (GEP4, P38812); Protein UPS1, mitochondrial (UPS1, Q05776); Mitochondrial distribution and morphology protein 34 (MDM34, P53083); Phosphatidate cytidylyltransferase (CDS1, P38221); Mitochondrial distribution and morphology protein 35 (MDM35, O60200); Maintenance of mitochondrial morphology protein 1 (MMM1, P41800); Mitochondrial distribution and morphology protein 10 (MDM10, P18409); Mitochondrial distribution and morphology protein 12 (MDM12, Q92328); Cardiolipin synthase (CMP-forming) (CRD1, Q07560); lipase Cldp1 (CENPK1137D_3078, N1P9W4); transacylase Taz1p (CENPK1137D_1833, N1NWI7)

Metabolites
(2E)-Hexadecenoyl-CoA; 1-MLCL(0:0/10:0/20:0/20:0); 1-palmitoylglycerol 3-phosphate; 2-MLCL(10:0/20:0/20:0/0:0); CDP-DG(10:0/20:0); CDP-DG(16:0/16:0); CL(10:0/20:0/20:0/22:1(11Z)); Coenzyme A; Cytidine monophosphate; Cytidine triphosphate; Glycerol 3-phosphate; Glycerone phosphate; Hydrogen Ion; NADP; NADPH; PA(10:0/20:0); PG(10:0/20:0); PGP(10:0/20:0); Palmityl-CoA; Phosphate; Pyrophosphate; Water

Reactions
1. Hydrogen Ion + Glycerone phosphate + NADPH => NADP + Glycerol 3-phosphate
2. (2E)-Hexadecenoyl-CoA + Glycerol 3-phosphate => Coenzyme A + 1-palmitoylglycerol 3-phosphate; catalyst: Glycerol-3-phosphate O-acyltransferase (GPT2, SCT1)
3. Palmityl-CoA + 1-palmitoylglycerol 3-phosphate => Coenzyme A + PA(10:0/20:0); catalyst: oleoyl-CoA: lysophosphatidate acyltransferase (LOA1, ALE1, TGL4, SLC1, TGL5)
4. Transport: PA(10:0/20:0) [Mitochondrial Outer Membrane] => PA(10:0/20:0) [Inner Membrane]; transporter: Ups1/Mdm35p heterodimer (UPS1, MDM35)
5. Transport: PA(10:0/20:0) [Endoplasmic Reticulum] => PA(10:0/20:0) [Mitochondrial Outer Membrane]; transporter: ERMES COMPLEX (MMM1, MDM12, MDM10, MDM34)
6. Cytidine triphosphate + Hydrogen Ion + PA(10:0/20:0) => CDP-DG(10:0/20:0) + Pyrophosphate; catalyst: Phosphatidate cytidylyltransferase (CDS1, TAM41); EC 2.7.7.41
7. CDP-DG(10:0/20:0) + Glycerol 3-phosphate => Cytidine monophosphate + Hydrogen Ion + PGP(10:0/20:0); catalyst: CDP-diacylglycerol--glycerol-3-phosphate 3-phosphatidyltransferase (PGS1); EC 2.7.8.5
8. Water + PGP(10:0/20:0) => PG(10:0/20:0) + Phosphate; catalyst: Phosphatidylglycerophosphatase GEP4, mitochondrial (GEP4); EC 3.1.3.27
9. PG(10:0/20:0) + CDP-DG(16:0/16:0) => Cytidine monophosphate + CL(10:0/20:0/20:0/22:1(11Z)) + Hydrogen Ion; catalyst: Cardiolipin synthase (CMP-forming) (CRD1); EC 2.7.8.41
10. CL(10:0/20:0/20:0/22:1(11Z)) => CL(10:0/20:0/20:0/22:1(11Z)) (the change is not specified)
11. CL(10:0/20:0/20:0/22:1(11Z)) => 1-MLCL(0:0/10:0/20:0/20:0); catalyst: lipase Cldp1 (CENPK1137D_3078)
12. 1-MLCL(0:0/10:0/20:0/20:0) => 2-MLCL(10:0/20:0/20:0/0:0)
13. 2-MLCL(10:0/20:0/20:0/0:0) => 2-MLCL(10:0/20:0/20:0/0:0) (the change is not specified)
14. 2-MLCL(10:0/20:0/20:0/0:0) => CL(10:0/20:0/20:0/22:1(11Z)); catalyst: transacylase Taz1p (CENPK1137D_1833)

References
PMID 8196651, PMID 7961476, PMID 15210723, PMID 7476212, PMID 8789261, PMID 9169874, PMID 11544256, PMID 8196765, PMID 24374639, PMID 7608137, PMID 1332308, PMID 8972579, PMID 8203164